One subsystem of 455434.6 (emmamglass/PATHGENN), a genome-scale metabolic model of Treponema pallidum subsp. pallidum SS14: 5 reactions and 3 genes.
The model file names no subsystems; reactions are grouped by the subsystem or pathway that their identifiers have in BiGG, VMH, KEGG or MetaCyc, so a group may be only a fragment of its pathway.
The model names genes by KEGG entries, such as wsu:WS2117. These are probably homologs, not this organism's own genes.

reaction | equation | compartment | EC | gene rule | PMID
Gtp 8,9-Hydrolase | H2O + GTP => Formamidopyrimidine nucleoside triphosphate + H+ | cytosol | 3.5.4.16 | wsu:WS2117 or ped:ING2D1G_0962 | -
Formamidopyrimidine Nucleoside Triphosphate Amidohydrolase | H2O + Formamidopyrimidine nucleoside triphosphate <=> Formate + 2,5-Diaminopyrimidine nucleoside triphosphate + H+ | cytosol | 3.5.4.16 | wsu:WS2117 or ped:ING2D1G_0962 | -
2,5-Diaminopyrimidine Nucleoside Triphosphate Mutase | 2,5-Diaminopyrimidine nucleoside triphosphate <=> 2,5-Diamino-6-(5'-triphosphoryl-3',4'-trihydroxy-2'-oxopentyl)- amino-4-oxopyrimidine | cytosol | 3.5.4.16 | wsu:WS2117 or ped:ING2D1G_0962 | -
2-Amino-4-Hydroxy-6-(Erythro-1,2,3-Trihydroxypropyl) Dihydropteridine Triphosphate Hydrolase | 2,5-Diamino-6-(5'-triphosphoryl-3',4'-trihydroxy-2'-oxopentyl)- amino-4-oxopyrimidine => 7,8-Dihydroneopterin 3'-triphosphate + H2O | cytosol | 3.5.4.16 | wsu:WS2117 or ped:ING2D1G_0962 | -
7,8-dihydrofolate synthetase | Dihydropteroate + ATP + L-Glutamate => Dihydrofolate + ADP + Phosphate + H+ | cytosol | 6.3.2.12, 6.3.2.17 | tpa:TP_0340 | -

Genes: wsu:WS2117, ped:ING2D1G_0962, tpa:TP_0340

Subsystem: Folate biosynthesis